Pathway: Biosynthesis of cofactors - Mycoplasma anserisalpingitidis
KEGG pathway mans01240
Organism: Mycoplasma anserisalpingitidis (Prokaryotes > Bacteria > Mycoplasmatota > Mycoplasma)
Projected from a reference pathway through KEGG orthologs, so not all of it need apply to this organism.
Only part of this genome's gene assignments is listed here.
Class: Pathway map

[Reactions]
  L-Glutamate => L-Glutamyl-tRNA(Glu). tRNA(Glu) + L-Glutamate + ATP <=> L-Glutamyl-tRNA(Glu) + Diphosphate + AMP (R05578, EC 6.1.1.24). Catalysed by nondiscriminating glutamyl-tRNA synthetase: FRW55_02620.
  Riboflavin => FMN. ATP + Riboflavin <=> ADP + FMN (R00549, EC 2.7.1.26). Catalysed by riboflavin kinase / FMN adenylyltransferase: FRW55_03910.
  FMN => FAD. ATP + FMN <=> Diphosphate + FAD (R00161, EC 2.7.7.2). Catalysed by riboflavin kinase / FMN adenylyltransferase: FRW55_03910.
  Adenylyl-[sulfur-carrier protein] => Thiocarboxy-[sulfur-carrier protein]. [Enzyme]-S-sulfanylcysteine + Adenylyl-[sulfur-carrier protein] + Reduced acceptor <=> AMP + Thiocarboxy-[sulfur-carrier protein] + [Enzyme]-cysteine + Acceptor (R07461, EC 2.8.1.4). Catalysed by tRNA uracil 4-sulfurtransferase: thiI (FRW55_00155).
  Deamino-NAD+ => NAD+. ATP + Deamino-NAD+ + Ammonia <=> AMP + Diphosphate + NAD+ (R00189, EC 6.3.1.5). Catalysed by NAD+ synthase: nadE (FRW55_01590).
  D-Glucose 1-phosphate => UDP-glucose. UTP + D-Glucose 1-phosphate <=> Diphosphate + UDP-glucose (R00289, EC 2.7.7.9). Catalysed by UTP--glucose-1-phosphate uridylyltransferase: FRW55_03445.
  D-4'-Phosphopantothenate => (R)-4'-Phosphopantothenoyl-L-cysteine. CTP + D-4'-Phosphopantothenate + L-Cysteine <=> CMP + Diphosphate + (R)-4'-Phosphopantothenoyl-L-cysteine (R04231, EC 6.3.2.5). Catalysed by phosphopantothenoylcysteine decarboxylase / phosphopantothenate---cysteine ligase: coaBC (FRW55_02220).
  (R)-4'-Phosphopantothenoyl-L-cysteine => Pantetheine 4'-phosphate. (R)-4'-Phosphopantothenoyl-L-cysteine <=> Pantetheine 4'-phosphate + CO2 (R03269, EC 4.1.1.36). Catalysed by phosphopantothenoylcysteine decarboxylase / phosphopantothenate---cysteine ligase: coaBC.
  3-Aminopropanal => beta-Alanine. 3-Aminopropanal + NAD+ + H2O <=> beta-Alanine + NADH + H+ (R00904, EC 1.2.1.3). Catalysed by aldehyde dehydrogenase (NAD+): FRW55_03120.
  GTP => 7,8-Dihydroneopterin 3'-triphosphate. GTP + H2O <=> 7,8-Dihydroneopterin 3'-triphosphate + Formate (R00424, EC 3.5.4.16). Catalysed by GTP cyclohydrolase I: FRW55_02295.
  Enzyme N6-(dihydrolipoyl)lysine <=> Enzyme N6-(lipoyl)lysine. Enzyme N6-(dihydrolipoyl)lysine + NAD+ <=> Enzyme N6-(lipoyl)lysine + NADH + H+ (R07618, EC 1.8.1.4). Catalysed by dihydrolipoyl dehydrogenase: lpdA (FRW55_00575).
  Octanoic acid => [Lipoyl-carrier protein E2]-N6-octanoyl-L-lysine. ATP + Octanoic acid + Lipoyl-carrier protein E2 <=> [Lipoyl-carrier protein E2]-N6-octanoyl-L-lysine + AMP + Diphosphate (R12429, EC 6.3.1.20). Catalysed by lipoate---protein ligase: FRW55_03575.

[Modules complete in this genome]
  Coenzyme A biosynthesis, pantothenate => CoA (M00120)
